One subsystem of AGORA2 Lachnoclostridium nov ERR1022276, a genome-scale metabolic model of Lachnoclostridium nov ERR1022276, version 2.01: 14 reactions and 7 genes.
Reactions are grouped by the subsystem they have in other AGORA2 strains.

reaction | equation | compartment | EC | gene rule | PMID
1-deoxy-D-xylulose 5-phosphate synthase | Glyceraldehyde 3-phosphate + H+ + Pyruvate -> CO2 + 1-deoxy-D-xylulose 5-phosphate | cytoplasm | 4.1.3.37 | - | -
1-deoxy-D-xylulose reductoisomerase | 1-deoxy-D-xylulose 5-phosphate + H+ + NADPH -> 2-C-methyl-D-erythritol 4-phosphate + NADP+ | cytoplasm | 1.1.1.267 | - | -
2-C-methyl-D-erythritol 4-phosphate cytidylyltransferase | 2-C-methyl-D-erythritol 4-phosphate + CTP + H+ -> 4-(cytidine 5-diphospho)-2-C-methyl-D-erythritol + Diphosphate | cytoplasm | 2.7.7.60 | ERR1022276.contigs.RAST.CDS.2232 | -
4-(cytidine 5-diphospho)-2-C-methyl-D-erythritol kinase | 4-(cytidine 5-diphospho)-2-C-methyl-D-erythritol + ATP -> 2-phospho-4-(cytidine 5-diphospho)-2-C-methyl-D-erythritol + ADP + H+ | cytoplasm | 2.7.1.148 | ERR1022276.contigs.RAST.CDS.1944 | -
2-C-methyl-D-erythritol 2,4-cyclodiphosphate synthase | 2-phospho-4-(cytidine 5-diphospho)-2-C-methyl-D-erythritol -> 2-C-methyl-D-erythritol 2,4-cyclodiphosphate + CMP | cytoplasm | 4.6.1.12 | ERR1022276.contigs.RAST.CDS.1583 | -
2C-methyl-D-erythritol 2,4 cyclodiphosphate dehydratase | 2-C-methyl-D-erythritol 2,4-cyclodiphosphate + NADH -> 1-hydroxy-2-methyl-2-(E)-butenyl 4-diphosphate + H2O + NAD+ | cytoplasm | 1.17.7.1 | ERR1022276.contigs.RAST.CDS.1138 | -
1-hydroxy-2-methyl-2-(E)-butenyl 4-diphosphate reductase (dmpp) | 1-hydroxy-2-methyl-2-(E)-butenyl 4-diphosphate + H+ + NADH -> Dimethylallyl diphosphate + H2O + NAD+ | cytoplasm | 1.17.1.2 | ERR1022276.contigs.RAST.CDS.2498 or ERR1022276.contigs.RAST.CDS.2499 | -
4-hydroxy-3-methylbut-2-enyl diphosphate reductase (NADP), reversible | 1-hydroxy-2-methyl-2-(E)-butenyl 4-diphosphate + H+ + NADPH <-> Dimethylallyl diphosphate + H2O + NADP+ | cytoplasm | 1.17.1.2 | ERR1022276.contigs.RAST.CDS.2499 or ERR1022276.contigs.RAST.CDS.2498 | -
1-hydroxy-2-methyl-2-(E)-butenyl 4-diphosphate reductase (ipdp) | 1-hydroxy-2-methyl-2-(E)-butenyl 4-diphosphate + H+ + NADH -> H2O + Isopentenyl diphosphate + NAD+ | cytoplasm | 1.17.1.2 | ERR1022276.contigs.RAST.CDS.2498 or ERR1022276.contigs.RAST.CDS.2499 | -
geranylgeranyltranstransferase | 2-trans,6-trans,10-trans-geranylgeranyl diphosphate(3-) + Isopentenyl diphosphate -> all-trans-Pentaprenyl diphosphate + Diphosphate | cytoplasm | 2.5.1.81 | ERR1022276.contigs.RAST.CDS.2508 | -
trans-pentaprenyltranstransferase | Isopentenyl diphosphate + all-trans-Pentaprenyl diphosphate -> all-trans-Hexaprenyl diphosphate + Diphosphate | cytoplasm | 2.5.1.90 | ERR1022276.contigs.RAST.CDS.2508 | -
trans-hexaprenyltranstransferase | all-trans-Hexaprenyl diphosphate + Isopentenyl diphosphate -> all-trans-Heptaprenyl diphosphate + Diphosphate | cytoplasm | 2.5.1.30 | unknown gene and ERR1022276.contigs.RAST.CDS.2508 | -
all-trans-Heptaprenyltransferase | all-trans-Heptaprenyl diphosphate + Isopentenyl diphosphate -> all-trans-Octaprenyl diphosphate + Diphosphate | cytoplasm | 2.5.1.90 | - | -
isopentenyl-diphosphateNAD(P)+ oxidoreductase | 1-hydroxy-2-methyl-2-(E)-butenyl 4-diphosphate + H+ + NADPH -> H2O + Isopentenyl diphosphate + NADP+ | cytoplasm | 1.17.1.2 | ERR1022276.contigs.RAST.CDS.2498 or ERR1022276.contigs.RAST.CDS.2499 | -

Subsystem: Terpenoid backbone biosynthesis